One subsystem of 1127122.3 (emmamglass/PATHGENN), a genome-scale metabolic model of Helicobacter pylori XZ274: 16 reactions and 16 genes.
The model file names no subsystems; reactions are grouped by the subsystem or pathway that their identifiers have in BiGG, VMH, KEGG or MetaCyc, so a group may be only a fragment of its pathway.
Identifiers like hey:MWE_1698 are KEGG genes, often of other species, which seem to stand in for this genome's matching genes.

- Dihydroneopterin <=> Glycolaldehyde + 6-hydroxymethyl dihydropterin in the cytosol. Dihydroneopterin Aldolase (EC 4.1.2.25), encoded by hey:MWE_1698.
- ATP + 6-hydroxymethyl dihydropterin <=> AMP + 2 H+ + 2-Amino-4-hydroxy-6-hydroxymethyl-7-8-dihydropteridinediphosphate in the cytosol. 2-amino-4-hydroxy-6-hydroxymethyldihydropteridine diphosphokinase (EC 2.7.6.3), encoded by hef:HPF16_0415.
- ABEE + 2-Amino-4-hydroxy-6-hydroxymethyl-7-8-dihydropteridinediphosphate => PPi + Dihydropteroate in the cytosol. (2-amino-4-hydroxy-7,8-dihydropteridin-6-yl)methyl-diphosphate:4-aminobenzoate 2-amino-4-hydroxydihydropteridine-6-methenyltransferase (EC 2.5.1.15), encoded by hey:MWE_1433.
- Dihydropteroate + ATP + L-Glutamate => Dihydrofolate + ADP + Phosphate + H+ in the cytosol. 7,8-dihydrofolate synthetase (EC 6.3.2.12, 6.3.2.17), encoded by hey:MWE_1760.
- ABEE + 6-hydroxymethyl dihydropterin <=> H2O + Dihydropteroate in the cytosol. 2-Amino-4-hydroxy-6-hydroxymethyl-7,8-dihydropteridine:4- (EC 2.5.1.15), encoded by hey:MWE_1433.
- GTP + H2O => 8-amino-2,12,12-trihydroxy-4,4a,5a,6,9,10,11,11a,12,12a-decahydro-[1,3,2]dioxaphosphinino[4',5':5,6]pyrano[3,2-g]pteridine 2-oxide + PPi + H+ in the cytosol. Molybdenum Cofactor Biosynthesis Protein 1 (EC 4.1.99.18), encoded by hex:HPF57_0790 or heb:U063_1073 or tpe:Tpen_0597.
- L-Glutamine + Chorismate <=> ADC + L-Glutamate in the cytosol. Aminodeoxychorismate Synthase (EC 2.6.1.85), encoded by heq:HPF32_0303 or hps:HPSH_01520.
- ADC => ABEE + Pyruvate + H+ in the cytosol. Aminodeoxychorismate Lyase (EC 4.1.3.38), encoded by heq:HPF32_0303 or hps:HPSH_01520.
- H2O + GTP => Formamidopyrimidine nucleoside triphosphate + H+ in the cytosol. Gtp 8,9-Hydrolase (EC 3.5.4.16), encoded by wsu:WS2117 or hey:MWE_1084 or hey:MWE_1125.
- H2O + Formamidopyrimidine nucleoside triphosphate <=> 2,5-Diaminopyrimidine nucleoside triphosphate + Formate + H+ in the cytosol. Formamidopyrimidine Nucleoside Triphosphate Amidohydrolase (EC 3.5.4.16), encoded by wsu:WS2117 or hey:MWE_1084 or hey:MWE_1125.
- 2,5-Diaminopyrimidine nucleoside triphosphate <=> 2,5-Diamino-6-(5'-triphosphoryl-3',4'-trihydroxy-2'-oxopentyl)- amino-4-oxopyrimidine in the cytosol. 2,5-Diaminopyrimidine Nucleoside Triphosphate Mutase (EC 3.5.4.16), encoded by wsu:WS2117 or hey:MWE_1084 or hey:MWE_1125.
- 2,5-Diamino-6-(5'-triphosphoryl-3',4'-trihydroxy-2'-oxopentyl)- amino-4-oxopyrimidine => 7,8-Dihydroneopterin 3'-triphosphate + H2O in the cytosol. 2-Amino-4-Hydroxy-6-(Erythro-1,2,3-Trihydroxypropyl) Dihydropteridine Triphosphate Hydrolase (EC 3.5.4.16), encoded by wsu:WS2117 or hey:MWE_1084 or hey:MWE_1125.
- 7,8-Dihydroneopterin 3'-triphosphate <=> Triphosphate + 6-Pyruvoyltetrahydropterin in the cytosol. 2-Amino-4-Hydroxy-6-(Erythro-1,2,3-Trihydroxypropyl) Dihydropteridine Triphosphate Lyase (EC 4.2.3.12), encoded by hey:MWE_1088 or hpye:HPOKI154_00385.
- H2O + 7,8-Dihydroneopterin 3'-triphosphate <=> 2-amino-4-oxo-3,4,5,6,7,8-hexahydropteridine-6-carboxylate + H+ + Acetaldehyde + Triphosphate in the cytosol. 7,8-Dihydroneopterin 3'-Triphosphate Acetaldehyde-Lyase (6-Carboxy-5,6,7,8-Tetrahydropterin And Triphosphate-Forming) (EC 4.1.2.50), encoded by hey:MWE_1088 or hpye:HPOKI154_00385.
- H2O + 7,8-Dihydroneopterin 3'-triphosphate => Dihydroneopterin phosphate + PPi + H+ in the cytosol. Dihydroneopterin triphosphate pyrophosphatase (EC 3.6.1.-, 3.6.1.67), encoded by rev:HUE57_15185.
- 2-amino-4-oxo-4,7-dihydro-3H-pyrrolo[2,3-d]pyrimidine-5-carboxylate + ATP + NH3 => 7-Cyano-7-deazaguanine + H2O + ADP + Phosphate + H+ in the cytosol. 7-carboxy-7-carbaguanine:ammonia ligase (ADP-forming) (EC 6.3.4.20), encoded by hey:MWE_0869.

Subsystem: Folate biosynthesis